Pathway: Amino sugar and nucleotide sugar metabolism - Arthrobacter sp. NyZ413
KEGG pathway artn00520
Organism: Arthrobacter sp. NyZ413 (Prokaryotes > Bacteria > Actinomycetota > Arthrobacter)
The steps and any description are KEGG's general ones. This genome's genes are matched to them by orthology.
Class: Metabolism > Glycan biosynthesis and metabolism

## UDP-MurNAc biosynthesis, Fru-6P => UDP-MurNAc (module M00995, complete in this genome)
Step 1: D-Fructose 6-phosphate => D-Glucosamine 6-phosphate. L-Glutamine + D-Fructose 6-phosphate <=> L-Glutamate + D-Glucosamine 6-phosphate (R00768, EC 2.6.1.16). Catalysed by glutamine---fructose-6-phosphate transaminase (isomerizing): glmS (ABCW42_15280).
Step 2: D-Glucosamine 6-phosphate <=> alpha-D-Glucosamine 1-phosphate. alpha-D-Glucosamine 1-phosphate <=> D-Glucosamine 6-phosphate (R02060, EC 5.4.2.10). Catalysed by phosphoglucosamine mutase: glmM (ABCW42_15300).
Step 3: alpha-D-Glucosamine 1-phosphate => N-Acetyl-alpha-D-glucosamine 1-phosphate. Acetyl-CoA + alpha-D-Glucosamine 1-phosphate <=> CoA + N-Acetyl-alpha-D-glucosamine 1-phosphate (R05332, EC 2.3.1.157). Catalysed by bifunctional UDP-N-acetylglucosamine pyrophosphorylase / glucosamine-1-phosphate N-acetyltransferase: glmU (ABCW42_06280).
Step 4: N-Acetyl-alpha-D-glucosamine 1-phosphate => UDP-N-acetyl-alpha-D-glucosamine. UTP + N-Acetyl-alpha-D-glucosamine 1-phosphate <=> Diphosphate + UDP-N-acetyl-alpha-D-glucosamine (R00416, EC 2.7.7.23). Catalysed by bifunctional UDP-N-acetylglucosamine pyrophosphorylase / glucosamine-1-phosphate N-acetyltransferase: glmU.
Step 5: UDP-N-acetyl-alpha-D-glucosamine => UDP-N-acetyl-3-(1-carboxyvinyl)-D-glucosamine. Phosphoenolpyruvate + UDP-N-acetyl-alpha-D-glucosamine <=> UDP-N-acetyl-3-(1-carboxyvinyl)-D-glucosamine + Orthophosphate (R00660, EC 2.5.1.7). Catalysed by UDP-N-acetylglucosamine 1-carboxyvinyltransferase: murA (ABCW42_13175), ABCW42_18555.
Step 6: UDP-N-acetyl-3-(1-carboxyvinyl)-D-glucosamine => UDP-N-acetylmuramate. UDP-N-acetylmuramate + NAD+ <=> UDP-N-acetyl-3-(1-carboxyvinyl)-D-glucosamine + NADH + H+ (R03191, EC 1.3.1.98). Catalysed by UDP-N-acetylmuramate dehydrogenase: ABCW42_15825. Alternatively: UDP-N-acetylmuramate + NADP+ <=> UDP-N-acetyl-3-(1-carboxyvinyl)-D-glucosamine + NADPH + H+ (R03192, EC 1.3.1.98). Catalysed by UDP-N-acetylmuramate dehydrogenase: ABCW42_15825.

## UDP-Glc biosynthesis, Glc => UDP-Glc (module M00549, complete in this genome)
Step 1: alpha-D-Glucose => alpha-D-Glucose 6-phosphate. ATP + alpha-D-Glucose <=> ADP + alpha-D-Glucose 6-phosphate (R01786, EC 2.7.1.2). Catalysed by glucokinase: ABCW42_02775, ABCW42_06710, ABCW42_07910. Alternatively: Polyphosphate + alpha-D-Glucose <=> Polyphosphate + alpha-D-Glucose 6-phosphate (R02189, EC 2.7.1.63). Catalysed by polyphosphate glucokinase: ABCW42_08110.
Step 2: alpha-D-Glucose 6-phosphate <=> D-Glucose 1-phosphate. D-Glucose 1-phosphate <=> alpha-D-Glucose 6-phosphate (R00959, EC 5.4.2.2). Catalysed by phosphoglucomutase: pgm (ABCW42_00285).
Step 3: D-Glucose 1-phosphate <=> UDP-glucose. UTP + D-Glucose 1-phosphate <=> Diphosphate + UDP-glucose (R00289, EC 2.7.7.9). Catalysed by UTP--glucose-1-phosphate uridylyltransferase: galU (ABCW42_15085), galU (ABCW42_16625).

## GDP-Man biosynthesis, Fru-6P => GDP-Man (module M01000, complete in this genome)
Step 1: D-Fructose 6-phosphate <=> D-Mannose 6-phosphate. D-Mannose 6-phosphate <=> D-Fructose 6-phosphate (R00772, EC 5.3.1.8). Catalysed by mannose-6-phosphate isomerase: manA (ABCW42_06135).
Step 2: D-Mannose 6-phosphate <=> D-Mannose 1-phosphate (R01818, EC 5.4.2.8). Catalysed by phosphomannomutase: ABCW42_02835, ABCW42_06455.
Step 3: D-Mannose 1-phosphate <=> GDP-mannose. GTP + D-Mannose 1-phosphate <=> Diphosphate + GDP-mannose (R00885, EC 2.7.7.13). Catalysed by mannose-1-phosphate guanylyltransferase: ABCW42_05875.

## UDP-Gal biosynthesis, Gal => UDP-Gal (module M00554, complete in this genome)
Step 1: alpha-D-Galactose => alpha-D-Galactose 1-phosphate. ATP + alpha-D-Galactose <=> ADP + alpha-D-Galactose 1-phosphate (R01092, EC 2.7.1.6). Catalysed by galactokinase: galK (ABCW42_06025).
Step 2: alpha-D-Galactose 1-phosphate <=> UDP-alpha-D-galactose. UDP-glucose + alpha-D-Galactose 1-phosphate <=> D-Glucose 1-phosphate + UDP-alpha-D-galactose (R00955, EC 2.7.7.12). Catalysed by UDPglucose--hexose-1-phosphate uridylyltransferase: galT (ABCW42_06030).

## UDP-Galf biosynthesis, UDP-Glc => UDP-Galf (module M01004, complete in this genome)
Step 1: UDP-glucose <=> UDP-alpha-D-galactose (R00291, EC 5.1.3.2). Catalysed by UDP-glucose 4-epimerase: galE (ABCW42_03870), galE (ABCW42_14675).
Step 2: UDP-alpha-D-galactose <=> UDP-alpha-D-galactofuranose (R00505, EC 5.4.99.9). Catalysed by UDP-galactopyranose mutase: glf (ABCW42_14075).

## Further reactions
* UDP-glucose => UDP-glucuronate. UDP-glucose + H2O + 2 NAD+ <=> UDP-glucuronate + 2 NADH + 2 H+ (R00286, EC 1.1.1.22). Catalysed by UDPglucose 6-dehydrogenase: ABCW42_05570.
* D-Glucosamine 6-phosphate => D-Fructose 6-phosphate. D-Glucosamine 6-phosphate + H2O <=> D-Fructose 6-phosphate + Ammonia (R00765, EC 3.5.99.6). Catalysed by glucosamine-6-phosphate deaminase: nagB (ABCW42_13545), ABCW42_18655.
* Chitin => N-Acetyl-D-glucosamine. Chitin + H2O <=> N-Acetyl-D-glucosamine + Chitin (R01206, EC 3.2.1.14). Catalysed by chitinase: ABCW42_06335, ABCW42_16360.
* N-Acetyl-D-mannosamine 6-phosphate <=> N-Acetyl-D-glucosamine 6-phosphate. N-Acetyl-D-glucosamine 6-phosphate <=> N-Acetyl-D-mannosamine 6-phosphate (R02087, EC 5.1.3.9). Catalysed by N-acylglucosamine-6-phosphate 2-epimerase: ABCW42_02770.
* N-Acetyl-D-glucosamine 6-phosphate => D-Glucosamine 6-phosphate. N-Acetyl-D-glucosamine 6-phosphate + H2O <=> D-Glucosamine 6-phosphate + Acetate (R02059, EC 3.5.1.25). Catalysed by N-acetylglucosamine-6-phosphate deacetylase: nagA (ABCW42_13595).
* Chitin => Chitobiose. Chitin + H2O <=> Chitobiose + Chitin (R02334, EC 3.2.1.14). Catalysed by chitinase: ABCW42_06335, ABCW42_16360.
* Chitobiose => N-Acetyl-D-glucosamine. Chitobiose + H2O <=> 2 N-Acetyl-D-glucosamine (R00022, EC 3.2.1.52). Catalysed by beta-N-acetylhexosaminidase: ABCW42_14425, ABCW42_18650.
* N-Acetylmuramic acid 6-phosphate <=> N-Acetyl-D-glucosamine 6-phosphate. (R)-Lactate + N-Acetyl-D-glucosamine 6-phosphate <=> N-Acetylmuramic acid 6-phosphate + H2O (R08555, EC 4.2.1.126). Catalysed by N-acetylmuramic acid 6-phosphate etherase: murQ (ABCW42_05635).
* alpha-D-Glucose 6-phosphate <=> beta-D-Fructose 6-phosphate (R02740, EC 5.3.1.9). Catalysed by glucose-6-phosphate isomerase: ABCW42_09685, ABCW42_11895.
* alpha-D-Glucose 6-phosphate <=> D-Fructose 6-phosphate (R13199, EC 5.3.1.9). Catalysed by glucose-6-phosphate isomerase: ABCW42_09685, ABCW42_11895.
* D-Glucose 1-phosphate <=> ADP-glucose. ATP + D-Glucose 1-phosphate <=> Diphosphate + ADP-glucose (R00948, EC 2.7.7.27). Catalysed by glucose-1-phosphate adenylyltransferase: glgC (ABCW42_02000), glgC (ABCW42_11695).
* D-Glucose 1-phosphate => dTDP-glucose. dTTP + D-Glucose 1-phosphate <=> Diphosphate + dTDP-glucose (R02328, EC 2.7.7.24). Catalysed by glucose-1-phosphate thymidylyltransferase: rfbA (ABCW42_14050).
* UDP-L-arabinose <=> UDP-L-arabinofuranose (R09009, EC 5.4.99.9). Catalysed by UDP-galactopyranose mutase: glf.
* D-Fructose => D-Fructose 6-phosphate. ATP + D-Fructose <=> ADP + D-Fructose 6-phosphate (R00760, EC 2.7.1.4). Catalysed by fructokinase: ABCW42_00230, ABCW42_01385.

## Modules complete in this genome
* UDP-Glc biosynthesis, Glc => UDP-Glc (M00549)
* UDP-Gal biosynthesis, Gal => UDP-Gal (M00554)
* UDP-GlcNAc biosynthesis, prokaryotes, Fru-6P => UDP-GlcNAc (M00909)
* UDP-MurNAc biosynthesis, Fru-6P => UDP-MurNAc (M00995)
* UDP-Galf biosynthesis, UDP-Glc => UDP-Galf (M01004)
* GDP-Man biosynthesis, Fru-6P => GDP-Man (M01000)
